Organism: Bacteroides stercoris
Category: Metabolite Pathway / Metabolic
Propagated by homology from SMP0653534

Summary
The metabolism of 1-Acyl-sn-glycero-3-phosphoethanolamine compounds represents a tightly coordinated sequence of biosynthetic and degradative processes that connect lipid metabolism with central carbon pathways such as glycolysis. The pathway typically begins with the formation of glycerol 3-phosphate, generated through the NADPH-dependent reduction of dihydroxyacetone phosphate (DHAP) by glycerol-3-phosphate dehydrogenase, linking the lipid pathway to glycolytic intermediates. This glycerol 3-phosphate then serves as a foundational scaffold for phospholipid biosynthesis. In the first acylation step, glycerol-3-phosphate acyltransferase transfers an acyl group from a corresponding acyl-CoA (such as lauroyl-, myristoyl-, or palmitoyl-CoA) to the sn-1 position, producing a lysophosphatidic acid (LysoPA) species. A second acyl chain, typically unsaturated, is added at the sn-2 position by 1-acylglycerol-3-phosphate O-acyltransferase, forming a fully acylated phosphatidic acid (PA). This PA is then activated by CDP-diglyceride synthetase using cytidine triphosphate (CTP) to yield CDP-diacylglycerol (CDP-DG), a key intermediate in the biosynthesis of phospholipids. Through the action of phosphatidylserine synthase, L-serine is incorporated to form phosphatidylserine (PS), which is subsequently decarboxylated by phosphatidylserine decarboxylase to produce phosphatidylethanolamine (PE). This PE can then undergo N-acylation of its ethanolamine headgroup, catalyzed by phospholipase A1, which transfers an additional acyl group (often saturated) from an acyl-CoA to form 1-Acyl-sn-glycero-3-phosphoethanolamine (N-acyl-PE). At this point, the N-acyl-PE molecule may function as a membrane-associated signaling or structural lipid. However, it can also be routed back into central metabolism. Glycerophosphoryl diester phosphodiesterase hydrolyzes the compound to yield 1-acyl-sn-glycerol 3-phosphate, ethanolamine, and a proton. The liberated ethanolamine is further catabolized by ethanolamine ammonia-lyase, which converts it into acetaldehyde and ammonia. Acetaldehyde is then oxidized by acetaldehyde dehydrogenase in the presence of NAD⁺ and Coenzyme A to form acetyl-CoA, a core metabolic intermediate that feeds directly into the TCA cycle or glycolysis via the acetyl-CoA.

Pathway: 2-Acyl-sn-glycero-3-phosphoglycerol (N-C14:1) metabolism (SMP0679184)